Reactions with no subsystem in Bacteroidales bacterium H3 (metagenomic species pangenome msp_0802) (part 1 of 3)
Subsystem of Gut microbiome atlas model msp_0802, a genome-scale metabolic model of Bacteroidales bacterium H3 (metagenomic species pangenome msp_0802). It holds 463 reactions.

1. Raffinose:raffinose alpha-D-galactosyltransferase, EC 2.4.1.166
   2 Melitose <-> Sucrose + 1F-alpha-D-Galactosylraffinose  (cytosol)

2. Triphosphate phosphohydrolase, EC 3.6.1.25, 3.6.1.1
   Phosphate + PPi -> H2O + Triphosphate  (cytosol)

3. adenylate kinase (Inorganic triphosphate), EC 2.7.4.3
   AMP + H+ + Triphosphate <-> ADP + PPi  (cytosol)

4. Adenosine 3',5'-bisphosphate 3'(2')-phosphohydrolase, EC 3.1.3.7
   H2O + Adenosine 3-5-bisphosphate -> Phosphate + AMP + H+  (cytosol)

5. Acetamide amidohydrolase, EC 3.5.1.4
   H2O + Acetamide -> NH3 + Acetate  (cytosol)

6. ATP:D-fructose 6-phosphotransferase, EC 2.7.1.1, 2.7.1.4
   ATP + D-Fructose -> ADP + D-fructose-6-phosphate  (cytosol)

7. Pyrophosphate:D-fructose-6-phosphate 1-phosphotransferase, EC 2.7.1.90
   PPi + D-fructose-6-phosphate -> Phosphate + H+ + D-fructose-1,6-bisphosphate  (cytosol)

8. CTP:D-fructose-6-phosphate 1-phosphotransferase, EC 2.7.1.11
   CTP + D-fructose-6-phosphate -> CDP + D-fructose-1,6-bisphosphate  (cytosol)

9. UTP:D-fructose-6-phosphate 1-phosphotransferase, EC 2.7.1.11
   UTP + D-fructose-6-phosphate -> UDP + D-fructose-1,6-bisphosphate  (cytosol)

10. ITP:D-fructose-6-phosphate 1-phosphotransferase, EC 2.7.1.11
   ITP + D-fructose-6-phosphate -> IDP + D-fructose-1,6-bisphosphate  (cytosol)

11. adentylate kinase (ITP), EC 2.7.4.3
   AMP + ITP <-> ADP + IDP  (cytosol)

12. D-Glucose-6-phosphate ketol-isomerase, EC 5.3.1.9
   D-glucose-6-phosphate <-> D-fructose-6-phosphate  (cytosol)

13. D-Mannose-6-phosphate ketol-isomerase, EC 5.3.1.8
   D-mannose-6-phosphate <-> D-fructose-6-phosphate  (cytosol)

14. 6-Phospho-beta-D-glucosyl-(1,4)-D-gluxose glucohydrolase, EC 3.2.1.86
   H2O + cellobiose 6-phoshate -> D-Glucose + D-glucose-6-phosphate  (cytosol)

15. Amylomaltase (maltohexaose), EC 2.4.1.25
   Maltose + Maltohexaose <-> D-Glucose + Maltoheptaose  (cytosol)

16. Glucokinase, EC 2.7.1.2
   ATP + D-Glucose -> ADP + beta-D-Glucose 6-phosphate  (cytosol)

17. beta-glucosidase (methyl-alpha-D-glucoside), EC 3.2.1.21
   H2O + alpha-Methyl-D-glucoside <-> D-Glucose + Methanol  (cytosol)

18. beta-glucosidase, EC 3.2.1.21
   H2O + beta-Methylglucoside <-> D-Glucose + Methanol  (cytosol)

19. Protein-L-glutamate-O4-methyl-ester acylhydrolase, EC 3.1.1.61
   H2O + Protein glutamate methyl ester <-> H+ + Methanol + Protein glutamate  (cytosol)

20. S-Adenosyl-L-methionine:protein-L-glutamate O-methyltransferase, EC 2.1.1.80
   S-Adenosyl-L-methionine + Protein glutamate -> S-Adenosyl-homocysteine + Protein glutamate methyl ester  (cytosol)

21. uroporphyrinogen methyltransferase, EC 2.1.1.107
   2 S-Adenosyl-L-methionine + UroporphyrinogenIII <-> 2 S-Adenosyl-homocysteine + 4 H+ + Sirohydrochlorin  (cytosol)

22. sirohydrochlorin ferrochelatase
   Fe2+ + Sirohydrochlorin <-> 2 H+ + Siroheme  (cytosol)

23. Biomass_Bacteria
   54.613 H2O + 59.98 ATP + 0.001787 NAD + 4.5e-05 NADH + 0.000335 NADPH + 0.000112 NADP + 0.000168 CoA + 0.01128 NH3 + 0.000223 FAD + 0.000223 Pyridoxal phosphate + 0.000223 S-Adenosyl-L-methionine + 0.000279 Acetyl-CoA + 0.2557 L-Glutamate + 0.000223 Heme + 0.003008 Mn2+ + 0.5953 Glycine + 0.003008 Zn2+ + 0.4991 L-Alanine + 0.2091 GTP + 0.3334 L-Lysine + 0.2342 L-Aspartate + 0.000223 GSH + 0.00376 Sulfate + 0.2874 L-Arginine + 0.1298 CTP + 0.2557 L-Glutamine + 0.2097 L-Serine + 0.000223 TPP + 0.003008 Cu2+ + 0.1493 L-Methionine + 0.1401 UTP + 0.004512 Ca2+ + 0.05523 L-Tryptophan + 0.18 L-Phenylalanine + 0.134 L-Tyrosine + 3.1e-05 Malonyl-CoA + 9.8e-05 Succinyl-CoA + 0.08899 L-Cysteine + 0.000223 Tetrahydrofolate + 0.004512 Cl- + 0.4378 L-Leucine + 0.02481 dATP + 0.03327 Putrescine + 0.0921 L-Histidine + 0.000223 5-10-Methylenetetrahydrofolate + 0.2148 L-Proline + 0.2342 L-Asparagine + 0.003008 Co2+ + 0.4119 L-Valine + 0.2465 L-Threonine + 0.000223 10-Formyltetrahydrofolate + 0.000223 Chorismate + 0.000223 Riboflavin + 0.02561 dGTP + 0.007519 Mg + 0.006744 Spermidine + 0.2823 L-Isoleucine + 0.000223 5-Methyltetrahydrofolate + 0.02561 dCTP + 0.02481 TTP + 0.000223 Siroheme + 5.5e-05 Bactoprenyl diphosphate + 0.006767 Fe2+ + 0.006767 fe3 + 0.001345 two linked disacharide tripeptide murein units (uncrosslinked, middle of chain) + 0.000605 two disacharide linked murein units, tripeptide crosslinked tetrapeptide (A2pm->D-ala) (middle of chain) + 0.005381 two linked disacharide tetrapeptide murein units (uncrosslinked, middle of chain) + 0.005448 two disacharide linked murein units, tetrapeptide corsslinked tetrapeptide (A2pm->D-ala) (middle of chain) + 0.000673 three disacharide linked murein units (tetrapeptide crosslinked tetrapeptide (A2pm->D-ala) & tetrapeptide corsslinked tetrapeptide (A2pm->D-ala)) (middle of chain) -> 59.81 ADP + 58.8062 Phosphate + 0.7498 PPi + 59.81 H+ + Biomass  (cytosol)

24. 1L-myo-Inositol-1-phosphate lyase (isomerizing), EC 5.5.1.4
   Inositol 1-phosphate <-> D-glucose-6-phosphate  (cytosol)

25. Glycerophosphodiester glycerophosphohydrolase, EC 3.1.4.46
   H2O + Glycerophosphodiester -> Alcohol + Glycerol-3-phosphate  (cytosol)

26. thiol-containing-reductant:hydroperoxide oxidoreductase, EC 1.11.1.15
   H2O + Alcohol + R-S-S-R -> 2 RSH + ROOH  (cytosol)

27. thiol-containing-reductant:hydroperoxide oxidoreductase, EC 1.11.1.15
   2 RSH + ROOH <-> H2O + ROH + R-S-S-R  (cytosol)

28. Phosphatidylglycerol synthase (n-C12:0), EC 2.7.8.5
   Glycerol-3-phosphate + CDP-1,2-didodecanoylglycerol <-> CMP + Phosphatidylglycerophosphate didodecanoyl  (cytosol)

29. phosphatidylglycerol phosphate phosphatase (n-C14:0), EC 3.1.3.27
   H2O + Phosphatidylglycerophosphate didodecanoyl -> Phosphate + H+ + Phosphatidylglycerol didodecanoyl  (cytosol)

30. Phospholipase A1 (phosphatidylglycerol, n-C12:0) (periplasm), EC 3.1.1.32
   H2O + Phosphatidylglycerol didodecanoyl -> H+ + ddca + 2-Acyl-sn-glycero-3-phosphoglycerol dodecanoyl  (cytosol)

31. fatty-acid-CoA ligase (dodecanoate transport via vectoral Co-A coupling), EC 6.2.1.3
   ATP + CoA + H+ + ddca -> PPi + AMP + Lauroyl-CoA  (cytosol)

32. Phospholipase A2 (phosphatidylglycerol, n-C12:0) (periplasm), EC 3.1.1.4
   H2O + Phosphatidylglycerol didodecanoyl -> H+ + ddca + 1-Acyl-sn-glycero-3-phosphoglycerol dodecanoyl  (cytosol)

33. Phosphatidylglycerol synthase (n-C14:0), EC 2.7.8.5
   Glycerol-3-phosphate + CDP-1,2-ditetradecanoylglycerol <-> CMP + Phosphatidylglycerophosphate ditetradecanoyl  (cytosol)

34. phosphatidylglycerol phosphate phosphatase (n-C14:0), EC 3.1.3.27
   H2O + Phosphatidylglycerophosphate ditetradecanoyl -> Phosphate + H+ + Phosphatidylglycerol ditetradecanoyl  (cytosol)

35. Phospholipase A1 (phosphatidylglycerol, n-C14:0) (periplasm), EC 3.1.1.32
   H2O + Phosphatidylglycerol ditetradecanoyl -> H+ + Myristic acid + 2-Acyl-sn-glycero-3-phosphoglycerol tetradecanoyl  (cytosol)

36. Phospholipase A2 (phosphatidylglycerol, n-C14:0) (periplasm), EC 3.1.1.4
   H2O + Phosphatidylglycerol ditetradecanoyl -> H+ + Myristic acid + 1-Acyl-sn-glycero-3-phosphoglycerol tetradecanoyl  (cytosol)

37. Phosphatidylglycerol synthase (n-C14:1), EC 2.7.8.5
   Glycerol-3-phosphate + CDP-1,2-ditetradec-7-enoylglycerol <-> CMP + Phosphatidylglycerophosphate ditetradec-7-enoyl  (cytosol)

38. phosphatidylglycerol phosphate phosphatase (n-C14:1), EC 3.1.3.27
   H2O + Phosphatidylglycerophosphate ditetradec-7-enoyl -> Phosphate + H+ + Phosphatidylglycerol ditetradec-7-enoyl  (cytosol)

39. Phospholipase A1 (phosphatidylglycerol, n-C14:1) (periplasm), EC 3.1.1.32
   H2O + Phosphatidylglycerol ditetradec-7-enoyl -> H+ + tetradecenoate + 2-Acyl-sn-glycero-3-phosphoglycerol tetradec-7-enoyl  (cytosol)

40. fatty-acid-CoA ligase (tetradecenoate transport via vectoral Co-A coupling), EC 6.2.1.3
   ATP + CoA + H+ + tetradecenoate -> PPi + AMP + Tetradecenoyl-CoA  (cytosol)

41. Phospholipase A2 (phosphatidylglycerol, n-C14:1) (periplasm), EC 3.1.1.4
   H2O + Phosphatidylglycerol ditetradec-7-enoyl -> H+ + tetradecenoate + 1-Acyl-sn-glycero-3-phosphoglycerol tetradec-7-enoyl  (cytosol)

42. Phosphatidylglycerol synthase (n-C16:0), EC 2.7.8.5
   Glycerol-3-phosphate + CDP-1,2-dihexadecanoylglycerol -> CMP + Phosphatidylglycerophosphate dihexadecanoyl  (cytosol)

43. phosphatidylglycerol phosphate phosphatase (n-C16:0), EC 3.1.3.27
   H2O + Phosphatidylglycerophosphate dihexadecanoyl -> Phosphate + H+ + Phosphatidylglycerol dihexadecanoyl  (cytosol)

44. Phospholipase A1 (phosphatidylglycerol, n-C16:0) (periplasm), EC 3.1.1.32
   H2O + Phosphatidylglycerol dihexadecanoyl -> H+ + Palmitate + 2-Acyl-sn-glycero-3-phosphoglycerol hexadecanoyl  (cytosol)

45. Phospholipase A2 (phosphatidylglycerol, n-C16:0) (periplasm), EC 3.1.1.4
   H2O + Phosphatidylglycerol dihexadecanoyl -> H+ + Palmitate + 1-Acyl-sn-glycero-3-phosphoglycerol hexadecanoyl  (cytosol)

46. Phosphatidylglycerol synthase (n-C16:1), EC 2.7.8.5
   Glycerol-3-phosphate + CDP-1,2-dihexadec-9-enoylglycerol <-> CMP + Phosphatidylglycerophosphate dihexadec-9-enoyl  (cytosol)

47. phosphatidylglycerol phosphate phosphatase (n-C16:1), EC 3.1.3.27
   H2O + Phosphatidylglycerophosphate dihexadec-9-enoyl -> Phosphate + H+ + Phosphatidylglycerol dihexadec-9-enoyl  (cytosol)

48. Phospholipase A1 (phosphatidylglycerol, n-C16:1) (periplasm), EC 3.1.1.32
   H2O + Phosphatidylglycerol dihexadec-9-enoyl -> H+ + hexadecenoate + 2-Acyl-sn-glycero-3-phosphoglycerol hexadec-9-enoyl  (cytosol)

49. fatty-acid-CoA ligase (hexadecenoate transport via vectoral Co-A coupling), EC 6.2.1.3
   ATP + CoA + H+ + hexadecenoate -> PPi + AMP + Hexadecenoyl-CoA  (cytosol)

50. Phospholipase A2 (phosphatidylglycerol, n-C16:1) (periplasm), EC 3.1.1.4
   H2O + Phosphatidylglycerol dihexadec-9-enoyl -> H+ + hexadecenoate + 1-Acyl-sn-glycero-3-phosphoglycerol hexadec-9-enoyl  (cytosol)

51. Phosphatidylglycerol synthase (n-C18:0), EC 2.7.8.5
   Glycerol-3-phosphate + CDP-1,2-dioctadecanoylglycerol <-> CMP + Phosphatidylglycerophosphate dioctadecanoyl  (cytosol)

52. phosphatidylglycerol phosphate phosphatase (n-C18:0), EC 3.1.3.27
   H2O + Phosphatidylglycerophosphate dioctadecanoyl -> Phosphate + H+ + Phosphatidylglycerol dioctadecanoyl  (cytosol)

53. Phospholipase A1 (phosphatidylglycerol, n-C18:0) (periplasm), EC 3.1.1.32
   H2O + Phosphatidylglycerol dioctadecanoyl -> H+ + ocdca + 2-Acyl-sn-glycero-3-phosphoglycerol octadecanoyl  (cytosol)

54. fatty-acid-CoA ligase (octadecanoate transport via vectoral Co-A coupling), EC 6.2.1.3
   ATP + CoA + H+ + ocdca -> PPi + AMP + strcoa  (cytosol)

55. stearoyl-1-acylglycerol-3-phosphate O-acyltransferase, EC 2.3.1.51
   strcoa + 1-octadecanoyl-sn-glycerol 3-phosphate -> CoA + 1,2-dioctadecanoyl-sn-glycerol 3-phosphate  (cytosol)

56. CDP-diacylglycerol synthetase (n-C18:0), EC 2.7.7.41
   CTP + 1,2-dioctadecanoyl-sn-glycerol 3-phosphate <-> PPi + CDP-1,2-dioctadecanoylglycerol  (cytosol)

57. Phosphatidylserine syntase (n-C18:0), EC 2.7.8.8
   L-Serine + CDP-1,2-dioctadecanoylglycerol -> CMP + H+ + phosphatidylserine dioctadecanoyl  (cytosol)

58. Phosphatidylserine decarboxylase (n-C18:0), EC 4.1.1.65
   2 H+ + phosphatidylserine dioctadecanoyl <-> CO2 + phosphatidylethanolamine dioctadecanoyl  (cytosol)

59. Phospholipase A1 (phosphatidylethanolamine, n-C18:0) (periplasm), EC 3.1.1.32
   H2O + phosphatidylethanolamine dioctadecanoyl -> H+ + ocdca + 2-Acyl-sn-glycero-3-phosphoethanolamine (n-C18:0)  (cytosol)

60. Phospholipase A2 (phosphatidylethanolamine, n-C18:0) (periplasm), EC 3.1.1.4
   H2O + phosphatidylethanolamine dioctadecanoyl <-> 3 H+ + ocdca + L-2-Lysophosphatidylethanolamine  (cytosol)

61. Phospholipase A1 (phosphatidate, n-C18:0) (periplasm), EC 3.1.1.32
   H2O + 1,2-dioctadecanoyl-sn-glycerol 3-phosphate -> H+ + ocdca + 2-octadecanoyl-sn-glycerol 3-phosphate  (cytosol)

62. Phospholipase A2 (phosphatidate, n-C18:0) (periplasm), EC 3.1.1.4
   H2O + 1,2-dioctadecanoyl-sn-glycerol 3-phosphate -> H+ + ocdca + 1-octadecanoyl-sn-glycerol 3-phosphate  (cytosol)

63. 1-octadecanoyl-sn-glycerol 3-phosphate O-acyltransferase (n-C18:0), EC 2.3.1.51
   Octadecanoyl-ACP + 1-octadecanoyl-sn-glycerol 3-phosphate -> ACP + 1,2-dioctadecanoyl-sn-glycerol 3-phosphate  (cytosol)

64. 1-tetradec-7-enoyl-sn-glycerol 3-phosphate O-acyltransferase (n-C14:1), EC 2.3.1.51
   Tetradecenoyl-ACP + 1-tetradec-7-enoyl-sn-glycerol 3-phosphate <-> ACP + 1,2-ditetradec-7-enoyl-sn-glycerol 3-phosphate  (cytosol)

65. 1-octadec-7-enoyl-sn-glycerol 3-phosphate O-acyltransferase (n-C18:1), EC 2.3.1.51
   Octadecenoyl-ACP + 1-octadec-11-enoyl-sn-glycerol 3-phosphate <-> ACP + 1,2-dioctadec-11-enoyl-sn-glycerol 3-phosphate  (cytosol)

66. b-ketoacyl synthetase (Iso-C13:0), EC 2.3.1.41
   6 NADPH + 9 H+ + 3 Malonyl-acyl-carrierprotein- + Iso-C7:0 ACP <-> 3 H2O + 6 NADP + 3 CO2 + 3 ACP + Iso-C13:0 ACP  (cytosol)

67. b-ketoacyl synthetase (Iso-C14:0), EC 2.3.1.41
   8 NADPH + 12 H+ + 4 Malonyl-acyl-carrierprotein- + Iso-C6:0 ACP <-> 4 H2O + 8 NADP + 4 CO2 + 4 ACP + Iso-C14:0 ACP  (cytosol)

68. b-ketoacyl synthetase (Iso-C15:0), EC 2.3.1.41
   8 NADPH + 12 H+ + 4 Malonyl-acyl-carrierprotein- + Iso-C7:0 ACP <-> 4 H2O + 8 NADP + 4 CO2 + 4 ACP + iso-C15:0 ACP  (cytosol)

69. b-ketoacyl synthetase (C15:0), EC 2.3.1.41
   10 NADPH + 15 H+ + 5 Malonyl-acyl-carrierprotein- + Fatty Acid (n-C5:0 ACP) <-> 5 H2O + 10 NADP + 5 CO2 + 5 ACP + pentadecanoyl-ACP (n-C15:0ACP)  (cytosol)

70. b-ketoacyl synthetase (Iso-C16:0), EC 2.3.1.41
   10 NADPH + 15 H+ + 5 Malonyl-acyl-carrierprotein- + Iso-C6:0 ACP <-> 5 H2O + 10 NADP + 5 CO2 + 5 ACP + Iso-C16:0 ACP  (cytosol)

71. b-ketoacyl synthetase (Iso-C17:0), EC 2.3.1.41
   10 NADPH + 15 H+ + 5 Malonyl-acyl-carrierprotein- + Iso-C7:0 ACP <-> 5 H2O + 10 NADP + 5 CO2 + 5 ACP + Iso-C17:0 ACP  (cytosol)

72. b-ketoacyl synthetase (C17:0), EC 2.3.1.41
   12 NADPH + 18 H+ + 6 Malonyl-acyl-carrierprotein- + Fatty Acid (n-C5:0 ACP) <-> 6 H2O + 12 NADP + 6 CO2 + 6 ACP + heptadecanoyl-ACP (n-C17:0ACP)  (cytosol)

73. CDP-diacylglycerol synthetase (n-C18:1), EC 2.7.7.41
   CTP + 1,2-dioctadec-11-enoyl-sn-glycerol 3-phosphate <-> PPi + CDP-1,2-dioctadec-11-enoylglycerol  (cytosol)

74. Phosphatidylglycerol synthase (n-C18:1), EC 2.7.8.5
   Glycerol-3-phosphate + CDP-1,2-dioctadec-11-enoylglycerol <-> CMP + Phosphatidylglycerophosphate dioctadec-11-enoyl  (cytosol)

75. phosphatidylglycerol phosphate phosphatase (n-C18:1), EC 3.1.3.27
   H2O + Phosphatidylglycerophosphate dioctadec-11-enoyl -> Phosphate + H+ + Phosphatidylglycerol dioctadec-11-enoyl  (cytosol)

76. Phospholipase A1 (phosphatidylglycerol, n-C18:1) (periplasm), EC 3.1.1.32
   H2O + Phosphatidylglycerol dioctadec-11-enoyl -> H+ + octadecenoate + 2-Acyl-sn-glycero-3-phosphoglycerol octadec-11-enoyl  (cytosol)

77. fatty-acid-CoA ligase (octadecenoate transport via vectoral Co-A coupling), EC 6.2.1.3
   ATP + CoA + H+ + octadecenoate -> PPi + AMP + Octadecenoyl-CoA  (cytosol)

78. Phospholipase A2 (phosphatidylglycerol, n-C18:1) (periplasm), EC 3.1.1.4
   H2O + Phosphatidylglycerol dioctadec-11-enoyl -> H+ + octadecenoate + 1-Acyl-sn-glycero-3-phosphoglycerol octadec-11-enoyl  (cytosol)

79. Phosphatidylserine syntase (n-C18:1), EC 2.7.8.8
   L-Serine + CDP-1,2-dioctadec-11-enoylglycerol -> CMP + H+ + phosphatidylserine dioctadec-11-enoyl  (cytosol)

80. Phosphatidylserine decarboxylase (n-C18:1), EC 4.1.1.65
   2 H+ + phosphatidylserine dioctadec-11-enoyl <-> CO2 + phosphatidylethanolamine dioctadec-11-enoyl  (cytosol)

81. Phospholipase A1 (phosphatidylethanolamine, n-C18:1) (periplasm), EC 3.1.1.32
   H2O + phosphatidylethanolamine dioctadec-11-enoyl -> H+ + octadecenoate + 2-Acyl-sn-glycero-3-phosphoethanolamine octadec-11-enoyl  (cytosol)

82. Phospholipase A2 (phosphatidylethanolamine, n-C18:1) (periplasm), EC 3.1.1.4
   H2O + phosphatidylethanolamine dioctadec-11-enoyl -> H+ + L-2-Lysophosphatidylethanolamine + octadecenoate  (cytosol)

83. Phospholipase A1 (phosphatidate, n-C18:1) (periplasm), EC 3.1.1.32
   H2O + 1,2-dioctadec-11-enoyl-sn-glycerol 3-phosphate -> H+ + octadecenoate + 2-octadec-11-enoyl-sn-glycerol 3-phosphate  (cytosol)

84. Phospholipase A2 (phosphatidate, n-C18:1) (periplasm), EC 3.1.1.4
   H2O + 1,2-dioctadec-11-enoyl-sn-glycerol 3-phosphate -> H+ + octadecenoate + 1-octadec-11-enoyl-sn-glycerol 3-phosphate  (cytosol)

85. CDP-diacylglycerol synthetase (n-C14:1), EC 2.7.7.41
   CTP + 1,2-ditetradec-7-enoyl-sn-glycerol 3-phosphate <-> PPi + CDP-1,2-ditetradec-7-enoylglycerol  (cytosol)

86. Phosphatidylserine syntase (n-C14:1), EC 2.7.8.8
   L-Serine + CDP-1,2-ditetradec-7-enoylglycerol -> CMP + H+ + phosphatidylserine ditetradec-7-enoyl  (cytosol)

87. Phosphatidylserine decarboxylase (n-C14:1), EC 4.1.1.65
   2 H+ + phosphatidylserine ditetradec-7-enoyl <-> CO2 + phosphatidylethanolamine ditetradec-7-enoyl  (cytosol)

88. Phospholipase A1 (phosphatidylethanolamine, n-C14:1) (periplasm), EC 3.1.1.32
   H2O + phosphatidylethanolamine ditetradec-7-enoyl -> H+ + tetradecenoate + 2-Acyl-sn-glycero-3-phosphoethanolamine tetradec-7-enoyl  (cytosol)

89. Phospholipase A2 (phosphatidylethanolamine, n-C14:1) (periplasm), EC 3.1.1.4
   H2O + phosphatidylethanolamine ditetradec-7-enoyl -> H+ + tetradecenoate + 1-Acyl-sn-glycero-3-phosphoethanolamine tetradec-7-enoyl  (cytosol)

90. Phospholipase A1 (phosphatidate, n-C14:1) (periplasm), EC 3.1.1.32
   H2O + 1,2-ditetradec-7-enoyl-sn-glycerol 3-phosphate -> H+ + tetradecenoate + 2-tetradec-7-enoyl-sn-glycerol 3-phosphate  (cytosol)

91. Phospholipase A2 (phosphatidate, n-C14:1) (periplasm), EC 3.1.1.4
   H2O + 1,2-ditetradec-7-enoyl-sn-glycerol 3-phosphate -> H+ + tetradecenoate + 1-tetradec-7-enoyl-sn-glycerol 3-phosphate  (cytosol)

92. Phospholipase A2 (phosphatidylglycerol, n-C18:0) (periplasm), EC 3.1.1.4
   H2O + Phosphatidylglycerol dioctadecanoyl -> H+ + ocdca + 1-Acyl-sn-glycero-3-phosphoglycerol octadecanoyl  (cytosol)

93. isoheptadecanoyl-CDPdiacylglycerol:sn-glycerol-3-phosphate 3-phosphatidyltransferase, EC 2.7.8.5
   Glycerol-3-phosphate + CDP-1,2-diisoheptadecanoylglycerol -> CMP + Diisoheptadecanoylphosphatidylglycerophosphate  (cytosol)

94. isoheptadecanoyl-Phosphatidylglycerophosphate phosphohydrolase, EC 3.1.3.27
   H2O + Diisoheptadecanoylphosphatidylglycerophosphate -> Phosphate + H+ + Diisoheptadecanoylphosphatidylglycerol  (cytosol)

95. anteisoheptadecanoyl-CDPdiacylglycerol:sn-glycerol-3-phosphate 3-phosphatidyltransferase, EC 2.7.8.5
   Glycerol-3-phosphate + CDP-1,2-dianteisoheptadecanoylglycerol -> CMP + Dianteisoheptadecanoylphosphatidylglycerophosphate  (cytosol)

96. anteisoheptadecanoyl-Phosphatidylglycerophosphate phosphohydrolase, EC 3.1.3.27
   H2O + Dianteisoheptadecanoylphosphatidylglycerophosphate -> Phosphate + H+ + Dianteisoheptadecanoylphosphatidylglycerol  (cytosol)

97. isotetradecanoyl-CDPdiacylglycerol:sn-glycerol-3-phosphate 3-phosphatidyltransferase, EC 2.7.8.5
   Glycerol-3-phosphate + CDP-1,2-diisotetradecanoylglycerol -> CMP + Diisotetradecanoylphosphatidylglycerophosphate  (cytosol)

98. isotetradecanoyl-Phosphatidylglycerophosphate phosphohydrolase, EC 3.1.3.27
   H2O + Diisotetradecanoylphosphatidylglycerophosphate -> Phosphate + H+ + Diisotetradecanoylphosphatidylglycerol  (cytosol)

99. isopentadecanoyl-CDPdiacylglycerol:sn-glycerol-3-phosphate 3-phosphatidyltransferase, EC 2.7.8.5
   Glycerol-3-phosphate + CDP-1,2-diisopentadecanoylglycerol -> CMP + Diisopentadecanoylphosphatidylglycerophosphate  (cytosol)

100. isopentadecanoyl-Phosphatidylglycerophosphate phosphohydrolase, EC 3.1.3.27
   H2O + Diisopentadecanoylphosphatidylglycerophosphate -> Phosphate + H+ + Diisopentadecanoylphosphatidylglycerol  (cytosol)

101. anteisopentadecanoyl-CDPdiacylglycerol:sn-glycerol-3-phosphate 3-phosphatidyltransferase, EC 2.7.8.5
   Glycerol-3-phosphate + CDP-1,2-dianteisopentadecanoylglycerol -> CMP + Dianteisopentadecanoylphosphatidylglycerophosphate  (cytosol)

102. anteisopentadecanoyl-Phosphatidylglycerophosphate phosphohydrolase, EC 3.1.3.27
   H2O + Dianteisopentadecanoylphosphatidylglycerophosphate -> Phosphate + H+ + Dianteisopentadecanoylphosphatidylglycerol  (cytosol)

103. isohexadecanoyl-CDPdiacylglycerol:sn-glycerol-3-phosphate 3-phosphatidyltransferase, EC 2.7.8.5
   Glycerol-3-phosphate + CDP-1,2-diisohexadecanoylglycerol -> CMP + Diisohexadecanoylphosphatidylglycerophosphate  (cytosol)

104. isohexadecanoyl-Phosphatidylglycerophosphate phosphohydrolase, EC 3.1.3.27
   H2O + Diisohexadecanoylphosphatidylglycerophosphate -> Phosphate + H+ + Diisohexadecanoylphosphatidylglycerol  (cytosol)

105. Glycerone phosphate phosphohydrolase (alkaline optimum), EC 3.1.3.1
   H2O + Glycerone-phosphate -> Phosphate + H+ + Glycerone  (cytosol)

106. Dethiobiotin:sulfur sulfurtransferase, EC 2.8.1.6
   2 S + Dethiobiotin -> BIOT + H2S  (cytosol)

107. Biotin:apo-[acetyl-CoA:carbondioxide ligase (ADP-forming)] ligase, EC 6.3.4.15
   ATP + H+ + BIOT + Apo-[acetyl-CoA carboxylase] -> PPi + AMP + Holo-[acetyl-CoA carboxylase]  (cytosol)

108. protein N6-(octanoyl)lysine:sulfur sulfurtransferase, EC 2.8.1.8
   2 S-Adenosyl-L-methionine + 2 H2S + Protein N6-(octanoyl)lysine -> 2 L-Methionine + 2 5'-Deoxyadenosine + Protein N6-(lipoyl)lysine  (cytosol)

109. Formate acetyltransferase-glycine, EC 1.97.1.4
   S-Adenosyl-L-methionine + Dihydroflavodoxin + [Formate C-acetyltransferase]-glycine <-> L-Methionine + 5'-Deoxyadenosine + Flavodoxin semiquinone + [Formate C-acetyltransferase]-glycin-2-yl radical  (cytosol)

110. L-methionine:thioredoxin-disulfide S-oxidoreductase, EC 1.8.4.11, 1.8.4.13
   H2O + L-Methionine + trdox <-> trdrd + L-Methionine (S)-S-oxide  (cytosol)

111. cysteine synthase (Thiosulfate), EC 4.2.99.8, 2.5.1.47, 2.5.1.49
   H2S2O3 + O-Acetyl-L-serine + trdrd -> Acetate + Sulfite + L-Cysteine + trdox  (cytosol)

112. thiazole phosphate synthesis (xylulose 5-phosphate), yeast-specific
   Glycine + H+ + L-Cysteine + D-Xylulose5-phosphate + O-Acetyl-L-homoserine -> 3 H2O + CO2 + NH3 + Pyruvate + Acetate + GABA + 4-Methyl-5--2-phosphoethyl-thiazole  (cytosol)

113. Cystathionine L-homocysteine-lyase (deaminating), EC 4.4.1.8
   H2O + Cystathionine <-> NH3 + Pyruvate + Homocysteine  (cytosol)

114. 2-Acetolactate pyruvate-lyase (carboxylating), EC 2.2.1.6
   TPP + ALCTT <-> Pyruvate + 2-Hydroxyethyl-ThPP  (cytosol)

115. rxn05938, EC 1.2.7.1
   CoA + Pyruvate + Oxidizedferredoxin -> CO2 + Acetyl-CoA + H+ + Reducedferredoxin  (cytosol)

116. Acetyl-CoA:chloramphenicol O3-acetyltransferase, EC 2.3.1.28
   Acetyl-CoA + Chloramphenicol -> CoA + Chloramphenicol 3-acetate  (cytosol)

117. KAS8, EC 2.3.1.41
   14 NADPH + Acetyl-CoA + 20 H+ + 7 Malonyl-CoA -> 6 H2O + 14 NADP + 8 CoA + 7 CO2 + Palmitate  (cytosol)

118. b-ketoacyl synthetase (n-C14:0), EC 2.3.1.41
   12 NADPH + Acetyl-CoA + 17 H+ + 6 Malonyl-CoA -> 5 H2O + 12 NADP + 7 CoA + 6 CO2 + Myristic acid  (cytosol)

119. Acetyl-CoA:carbon-dioxide ligase (ADP-forming), EC 6.4.1.2
   Acetyl-CoA + Carboxybiotin-carboxyl-carrier protein -> Malonyl-CoA + Holo-[carboxylase]  (cytosol)

120. KAS1, EC 2.3.1.41
   10 NADPH + 14 H+ + 5 Malonyl-CoA + Isobutyryl-CoA -> 4 H2O + 10 NADP + 6 CoA + 5 CO2 + fa1  (cytosol)

121. FACOAL140(ISO), EC 6.2.1.3
   ATP + CoA + H+ + fa1 -> PPi + AMP + fa1coa  (cytosol)

122. isotetradecanoyl-1-acylglycerol-3-phosphate O-acyltransferase, EC 2.3.1.51
   fa1coa + 1-isotetradecanoyl-sn-glycerol 3-phosphate -> CoA + 1,2-diisotetradecanoyl-sn-glycerol 3-phosphate  (cytosol)

123. isotetradecanoyl-phosphatidate cytidylyltransferase, EC 2.7.7.41
   CTP + 1,2-diisotetradecanoyl-sn-glycerol 3-phosphate <-> PPi + CDP-1,2-diisotetradecanoylglycerol  (cytosol)

124. isotetradecanoyl-CDPdiacylglycerol-serine O-phosphatidyltransferase, EC 2.7.8.8
   L-Serine + CDP-1,2-diisotetradecanoylglycerol -> CMP + H+ + Diisotetradecanoylphosphatidylserine  (cytosol)

125. fatty-acid--CoA ligase (Iso-C14:0), EC 6.2.1.3
   ATP + CoA + H+ + fa1 -> PPi + AMP + Iso-C14:0 CoA  (cytosol)

126. KAS11, EC 2.3.1.41
   12 NADPH + 17 H+ + 6 Malonyl-CoA + Isovaleryl-CoA -> 5 H2O + 12 NADP + 7 CoA + 6 CO2 + fa11  (cytosol)

127. FACOAL170(ISO), EC 6.2.1.3
   ATP + CoA + H+ + fa11 -> PPi + AMP + fa11coa  (cytosol)

128. isoheptadecanoyl-1-acylglycerol-3-phosphate O-acyltransferase, EC 2.3.1.51
   fa11coa + 1-isoheptadecanoyl-sn-glycerol 3-phosphate -> CoA + 1,2-diisoheptadecanoyl-sn-glycerol 3-phosphate  (cytosol)

129. isoheptadecanoyl-phosphatidate cytidylyltransferase, EC 2.7.7.41
   CTP + 1,2-diisoheptadecanoyl-sn-glycerol 3-phosphate <-> PPi + CDP-1,2-diisoheptadecanoylglycerol  (cytosol)

130. isoheptadecanoyl-CDPdiacylglycerol-serine O-phosphatidyltransferase, EC 2.7.8.8
   L-Serine + CDP-1,2-diisoheptadecanoylglycerol -> CMP + H+ + Diisoheptadecanoylphosphatidylserine  (cytosol)

131. fatty-acid--CoA ligase (Iso-C17:0), EC 6.2.1.3
   ATP + CoA + H+ + fa11 -> PPi + AMP + Iso-C17:0 CoA  (cytosol)

132. KAS12, EC 2.3.1.41
   12 NADPH + 17 H+ + 6 Malonyl-CoA + 2-Methylbutyryl-CoA -> 5 H2O + 12 NADP + 7 CoA + 6 CO2 + fa12  (cytosol)

133. FACOAL170(anteiso), EC 6.2.1.3
   ATP + CoA + H+ + fa12 -> PPi + AMP + fa12coa  (cytosol)

134. anteisoheptadecanoyl-1-acylglycerol-3-phosphate O-acyltransferase, EC 2.3.1.51
   fa12coa + 1-anteisoheptadecanoyl-sn-glycerol 3-phosphate -> CoA + 1,2-dianteisoheptadecanoyl-sn-glycerol 3-phosphate  (cytosol)

135. anteisoheptadecanoyl-phosphatidate cytidylyltransferase, EC 2.7.7.41
   CTP + 1,2-dianteisoheptadecanoyl-sn-glycerol 3-phosphate <-> PPi + CDP-1,2-dianteisoheptadecanoylglycerol  (cytosol)

136. anteisoheptadecanoyl-CDPdiacylglycerol-serine O-phosphatidyltransferase, EC 2.7.8.8
   L-Serine + CDP-1,2-dianteisoheptadecanoylglycerol -> CMP + H+ + Dianteisoheptadecanoylphosphatidylserine  (cytosol)

137. fatty-acid--CoA ligase (anteiso-C17:0), EC 6.2.1.3
   ATP + CoA + H+ + fa12 -> PPi + AMP + Anteiso-C17:0 CoA  (cytosol)

138. KAS3, EC 2.3.1.41
   10 NADPH + 14 H+ + 5 Malonyl-CoA + Isovaleryl-CoA -> 4 H2O + 10 NADP + 6 CoA + 5 CO2 + fa3  (cytosol)

139. FACOAL150(ISO), EC 6.2.1.3
   ATP + CoA + H+ + fa3 -> PPi + AMP + fa3coa  (cytosol)

140. isopentadecanoyl-1-acylglycerol-3-phosphate O-acyltransferase, EC 2.3.1.51
   fa3coa + 1-isopentadecanoyl-sn-glycerol 3-phosphate -> CoA + 1,2-diisopentadecanoyl-sn-glycerol 3-phosphate  (cytosol)

141. isopentadecanoyl-phosphatidate cytidylyltransferase, EC 2.7.7.41
   CTP + 1,2-diisopentadecanoyl-sn-glycerol 3-phosphate <-> PPi + CDP-1,2-diisopentadecanoylglycerol  (cytosol)